Organism: Saccharomyces cerevisiae S288C
Source: YMDB

Reactions of these enzymes among the pathway's metabolites:
1. PA(10:0/10:0) + Hydrogen Ion + Cytidine triphosphate => Pyrophosphate + CDP-DG(10:0/10:0); enzyme: Phosphatidate cytidylyltransferase (CDS1), Phosphatidate cytidylyltransferase, mitochondrial (TAM41)
2. CDP-DG(10:0/10:0) + Glycerol 3-phosphate => PGP(10:0/10:0) + hydron + Cytidine monophosphate; enzyme: CDP-diacylglycerol--glycerol-3-phosphate 3-phosphatidyltransferase (PGS1)
3. PGP(10:0/10:0) + water => phosphate + PG(10:0/10:0); enzyme: Phosphatidylglycerophosphatase GEP4, mitochondrial (GEP4)
4. PG(10:0/10:0) + CDP-DG(18:1(11Z)/24:0) => Cytidine monophosphate + Hydrogen Ion + CL(10:0/10:0/18:1(11Z)/24:0); enzyme: Cardiolipin synthase (CRD1)
5. CL(10:0/10:0/18:1(11Z)/24:0) => 1-MLCL(0:0/16:0/16:0/16:0); enzyme: Cld1p (N1P9W4)
6. 2-MLCL(16:0/16:0/16:0/0:0) => CL(10:0/10:0/18:1(11Z)/24:0); enzyme: Taz1p (N1NWI7)

Proteins:
Probable 1-acyl-sn-glycerol-3-phosphate acyltransferase (SLC1, YDL052C, P33333); Glycerol-3-phosphate O-acyltransferase 1 (GPT1, YBL011W, P32784); Glycerol-3-phosphate O-acyltransferase 2 (GPT2, YKR067W, P36148); Lysophospholipid acyltransferase (ALE1, YOR175C, Q08548); CDP-diacylglycerol--glycerol-3-phosphate 3-phosphatidyltransferase (PGS1, YCL004W, P25578); Phosphatidate cytidylyltransferase (CDS1, YBR029C, P38221); Cardiolipin synthase (CRD1, YDL142C, Q07560); Lipase 5 (TGL5, YOR081C, Q12043); Lipase 4 (TGL4, YKR089C, P36165); Phosphatidylglycerophosphatase GEP4, mitochondrial (GEP4, YHR100C, P38812); Taz1p (N1NWI7); Cld1p (N1P9W4); Mitochondrial distribution and morphology protein 35 (MDM35, YKL053C-A, O60200); Mitochondrial distribution and morphology protein 10 (MDM10, YAL010C, P18409); Maintenance of mitochondrial morphology protein 1 (MMM1, YLL006W, P41800); Mitochondrial distribution and morphology protein 34 (MDM34, YGL219C, P53083); Phosphatidate cytidylyltransferase, mitochondrial (TAM41, YGR046W, P53230); Protein UPS1, mitochondrial (UPS1, YLR193C, Q05776); Lysophosphatidic acid:oleoyl-CoA acyltransferase 1 (LOA1, YPR139C, Q06508); Mitochondrial distribution and morphology protein 12 (MDM12, YOL009C, Q92328)

Metabolites:
Coenzyme A; Glycerol 3-phosphate; Pyrophosphate; LPA(16:0/0:0); Cytidine triphosphate; Palmityl-CoA; Dihydroxyacetone phosphate; Cytidine monophosphate; NADPH; NADP; hexadec-2-enoyl-CoA; palmitoyl-CoA; hydron; water; phosphate; PA(16:0/16:1(9Z)); CL(10:0/10:0/18:1(11Z)/24:0); 1-MLCL(0:0/16:0/16:0/16:0); 2-MLCL(16:0/16:0/16:0/0:0); CDP-DG(10:0/10:0); CDP-DG(18:1(11Z)/24:0); PA(10:0/10:0); Glycerone phosphate; PG(10:0/10:0); PGP(10:0/10:0)

Pathway: Cardiolipin Biosynthesis CL(10:0/10:0/18:1(11Z)/24:0) (PW003598)